One subsystem of EMBL GEMs Caecibacter massiliensis Marseille P2974, a genome-scale metabolic model of Caecibacter massiliensis Marseille P2974: 3 reactions and 2 genes.
The model file names no subsystems; reactions are grouped by the subsystem or pathway that their identifiers have in BiGG, VMH, KEGG or MetaCyc, so a group may be only a fragment of its pathway.

- Dihydroneopterin → Glycolaldehyde + 2 Amino 4 hydroxy 6 hydroxymethyl 7 8 dihydropteridine in the cytosol. Dihydroneopterin aldolase, encoded by WP_075582306.1.
- 4-Aminobenzoate + 2 Amino 4 hydroxy 6 hydroxymethyl 7 8 dihydropteridine → Dihydropteroate + H2O in the cytosol. Dihydropteroate synthase, encoded by WP_075582305.1.
- Chorismate + Ammonium → 4-amino-4-deoxychorismate + H2O in the cytosol. PABB (EC 2.6.1.85), no gene assigned.

Subsystem: Folate biosynthesis